Reactions with no subsystem in an organism or community that the file does not name
Subsystem of B_caccae (behzadk/ParaGEM), a genome-scale metabolic model of an organism or community that the file does not name. It holds 13 reactions and 9 genes.

1. Glutathione peroxidase (GTHPe_1)
   Oxidized glutathione + 2 H2O ⇌ 2 Reduced glutathione + Hydrogen peroxide  (extracellular space)
   Genes: EDM20952_1

2. IMP cyclohydrolase (ICH), EC 3.5.4.10
   5-Formamido-1-(5-phospho-D-ribosyl)imidazole-4-carboxamide → H2O + IMP  (cytosol)
   Genes: EDM19592_1

3. Acetohydroxy acid isomeroreductase (KARA1i), EC 1.1.1.86
   (S)-2-Acetolactate + H+ + NADPH → (R)-2,3-Dihydroxy-3-methylbutanoate + NADP+  (cytosol)

4. Nicotinate phosphoribosyltransferase (NCTPPRT)
   Nicotinate D-ribonucleotide + Diphosphate ⇌ H+ + Nicotinate + 5-Phospho-alpha-D-ribose 1-diphosphate  (cytosol)

5. Phosphoglycerate kinase (PGK_1)
   3-Phospho-D-glyceroyl phosphate + ADP ⇌ 3-Phospho-D-glycerate + ATP  (cytosol)
   Genes: EDM20035_1

6. Phosphoglycerate mutase (PGM_1), EC 5.4.2.12
   3-Phospho-D-glycerate ⇌ D-Glycerate 2-phosphate  (cytosol)
   Genes: EDM19367_1

7. Xylose isomerase (XYLI2i), EC 5.3.1.5
   D-Fructose → D-Glucose  (cytosol)
   Genes: EDM22268_1

8. Oxygen Independent coproporphyrinogen-III oxidase (CPPPGOAN2_1)
   2 S-Adenosyl-L-methionine + Coproporphyrinogen III + 2 NADPH + 2 Ferredoxin (oxidized form 4:2) → 2 CO2 + 2 5'-Deoxyadenosine + 2 H+ + 2 L-Methionine + 2 NADP+ + Protoporphyrinogen IX + 2 Ferredoxin (reduced form 4:2)  (cytosol)
   Genes: EDM19768_1

9. Ferredoxin : nadp reductase (FRNDPR2r_1)
   H+ + NADH + 2 NADP+ + Ferredoxin (reduced form 4:2) → NAD+ + 2 NADPH + Ferredoxin (oxidized form 4:2)  (cytosol)
   Genes: EDM21190_1

10. Pyruvate synthase (POR_2)
   CoA + Pyruvate + Ferredoxin (oxidized form 4:2) ⇌ Acetyl-CoA + CO2 + H+ + Ferredoxin (reduced form 4:2)  (cytosol)
   Genes: EDM19986_1

11. Biomass reaction (Growth)
   0.00022315 10-Formyltetrahydrofolate [cytosol] + 0.514035 L-Alanine [cytosol] + 0.00022315 S-Adenosyl-L-methionine [cytosol] + 0.295991 L-Arginine [cytosol] + 0.241217 L-Asparagine [cytosol] + 0.241217 L-Aspartate [cytosol] + 54.1613 ATP [cytosol] + 0.00520851 Calcium [cytosol] + 0.00520851 Chloride [cytosol] + 0.000576388 CoA [cytosol] + 0.000100067 Co2+ [cytosol] + 0.133598 CTP [cytosol] + 0.000709478 Cu2+ [cytosol] + 0.0916417 L-Cysteine [cytosol] + 0.0261836 DATP [cytosol] + 0.0270352 DCTP [cytosol] + 0.0270352 DGTP [cytosol] + 0.0261836 DTTP [cytosol] + 0.00022315 FAD [cytosol] + 0.00671952 Fe2+ [cytosol] + 0.00781326 Fe3+ [cytosol] + 0.263337 L-Glutamine [cytosol] + 0.263337 L-Glutamate [cytosol] + 0.613051 Glycine [cytosol] + 0.215241 GTP [cytosol] + 48.6343 H2O [cytosol] + 0.0948018 L-Histidine [cytosol] + 0.290725 L-Isoleucine [cytosol] + 0.195325 Potassium [cytosol] + 0.0194691 KDO(2)-lipid IV(A) [periplasm] + 0.450835 L-Leucine [cytosol] + 0.343392 L-Lysine [cytosol] + 0.15379 L-Methionine [cytosol] + 0.00868085 Magnesium [cytosol] + 0.00022315 5,10-Methylenetetrahydrofolate [cytosol] + 0.000691466 Mn2+ [cytosol] + 0.000100067 Menaquinol 8 [cytosol] + 0.0139034 Two disacharide linked murein units, pentapeptide crosslinked tetrapeptide (A2pm->D-ala) (middle of chain) [periplasm] + 0.00183223 NAD+ [cytosol] + 0.000447301 NADP+ [cytosol] + 0.01788 Phosphatidylethanolamine (dihexadecanoyl, n-C16:0) [cytosol] + 0.045977 Phosphatidylethanolamine (dihexadecanoyl, n-C16:0) [periplasm] + 0.0541905 Phosphatidylethanolamine (dihexadec-9enoyl, n-C16:1) [cytosol] + 0.0210742 Phosphatidylethanolamine (dihexadec-9enoyl, n-C16:1) [periplasm] + 0.18539 L-Phenylalanine [cytosol] + 0.00022315 Protoheme [cytosol] + 0.221204 L-Proline [cytosol] + 0.00022315 Pyridoxal 5'-phosphate [cytosol] + 0.00022315 Riboflavin [cytosol] + 0.215937 L-Serine [cytosol] + 0.00022315 Siroheme [cytosol] + 0.00434092 Sulfate [cytosol] + 0.00022315 5,6,7,8-Tetrahydrofolate [cytosol] + 0.00022315 Thiamine diphosphate [cytosol] + 0.253858 L-Threonine [cytosol] + 0.0568813 L-Tryptophan [cytosol] + 0.137989 L-Tyrosine [cytosol] + 0.144201 UTP [cytosol] + 0.423447 L-Valine [cytosol] + 0.00034123 Zinc [cytosol] → 53.9864 ADP [cytosol] + 53.9864 H+ [cytosol] + 53.982 Phosphate [cytosol] + 0.774424 Diphosphate [cytosol]

12. Cysteine transaminase irreversible (CYSTAi), EC 2.6.1.3
   L-Glutamate + Mercaptopyruvate → 2-Oxoglutarate + L-Cysteine  (cytosol)

13. LL-diaminopimelate aminotransferase (DAPNH4T), EC 2.6.1.83
   LL-2,6-Diaminoheptanedioate + 2-Oxoglutarate → L-Glutamate + H+ + H2O + 2,3,4,5-Tetrahydrodipicolinate  (cytosol)
   Genes: EDM22064_1